Generated by Sylvain (bioasp/meneco): Pyruvate metabolism
Organism: an organism or community that the file does not name
8 reactions.
The model file names no subsystems; reactions are grouped by the subsystem or pathway that their identifiers have in BiGG, VMH, KEGG or MetaCyc, so a group may be only a fragment of its pathway.

reaction | equation | compartment | EC | gene rule | PMID
ACKr: acetate kinase | Acetate + ATP ⇌ Acetyl phosphate + ADP | cytosol | 2.7.2.1, 2.7.2.15 | - | -
PTAr: phosphotransacetylase | Phosphate + Acetyl-CoA ⇌ Acetyl phosphate + CoA | cytosol | 2.3.1.8 | - | -
ACS: acetyl-CoA synthetase | Acetate + ATP + CoA → AMP + Acetyl-CoA + Diphosphate | cytosol | 6.2.1.1 | - | -
ACALD: acetaldehyde dehydrogenase (acetylating) | NAD+ + CoA + Acetaldehyde ⇌ Acetyl-CoA + H+ + NADH | cytosol | 1.2.1.10 | - | -
ALCD2x: alcohol dehydrogenase (ethanol) | NAD+ + Ethanol ⇌ H+ + NADH + Acetaldehyde | cytosol | 1.1.1.1, 1.1.1.71 | - | -
OAADC: oxaloacetate decarboxylase | H+ + Oxaloacetate → CO2 + Pyruvate | cytosol | 1.1.1.38, 1.1.1.40, 4.1.1.3 | - | -
PFL: pyruvate formate lyase | Pyruvate + CoA → Acetyl-CoA + Formate | cytosol | 2.3.1.54 | - | -
FHL: Formate-hydrogen lyase | H+ + Formate → CO2 + H2 | cytosol | - | - | -